output_orthofinder_from_ec042 (PaulineGHG/aucomana): C4 photosynthetic carbon assimilation cycle, PEPCK type
Organism: an organism or community that the file does not name
7 reactions and 5 genes.

reaction | equation | compartment | EC | gene rule | PMID
ASPAMINOTRANS-RXN: aspartate aminotransferase | L-aspartate + 2-oxoglutarate <-> oxaloacetate + L-glutamate | cytosol | - | UTI89_C1000 | -
RXN-13697: aspartate aminotransferase | 2-oxoglutarate + L-aspartate <-> oxaloacetate + L-glutamate | cytosol | - | UTI89_C1000 | -
MALATE-DEHYDROGENASE-NADP+-RXN: NADP-dependent malic enzyme | (S)-malate + NADP+ <-> H+ + NADPH + oxaloacetate | cytosol | - | UTI89_C2787 | -
PEPCARBOXYKIN-RXN: phosphoenolpyruvate carboxykinase [ATP] | oxaloacetate + ATP -> phosphoenolpyruvate + ADP + CO2 | cytosol | - | UTI89_C3903 | -
PEPCARBOX-RXN: phosphoenolpyruvate carboxylase | phosphoenolpyruvate + hydrogencarbonate -> phosphate + oxaloacetate | cytosol | - | UTI89_C4547 | -
MALIC-NADP-RXN: NADP-dependent malic enzyme | (S)-malate + NADP+ -> pyruvate + CO2 + NADPH | cytosol | - | UTI89_C2787 | -
RXN0-5224: carbonic anhydrase 2 | hydrogencarbonate + H+ <-> CO2 + H2O | cytosol | - | UTI89_C0139 | -